Cardiolipin Biosynthesis CL(18:2(9Z,12Z)/18:0/16:0/20:2(11Z,14Z)) (SMP0657123)

Organism: Rattus norvegicus
Category: Metabolite Pathway / Metabolic
Propagated by homology from SMP0217222

Summary
Cardiolipin (CL) is an important component of the inner mitochondrial membrane where it constitutes about 20% of the total lipid composition. It is essential for the optimal function of numerous enzymes that are involved in mitochondrial energy metabolism (Wikipedia). Cardiolipin biosynthesis occurs mainly in the mitochondria, but there also exists an alternative synthesis route for CDP-diacylglycerol that takes place in the endoplasmic reticulum. This second route may supplement this pathway. All membrane-localized enzymes are coloured dark green in the image. First, dihydroxyacetone phosphate (or glycerone phosphate) from glycolysis is used by the cytosolic enzyme glycerol-3-phosphate dehydrogenase [NAD(+)] to synthesize sn-glycerol 3-phosphate. Second, the mitochondrial outer membrane enzyme glycerol-3-phosphate acyltransferase esterifies an acyl-group to the sn-1 position of sn-glycerol 3-phosphate to form 1-acyl-sn-glycerol 3-phosphate (lysophosphatidic acid or LPA). Third, the enzyme 1-acyl-sn-glycerol-3-phosphate acyltransferase converts LPA into phosphatidic acid (PA or 1,2-diacyl-sn-glycerol 3-phosphate) by esterifying an acyl-group to the sn-2 position of the glycerol backbone. PA is then transferred to the inner mitochondrial membrane to continue cardiolipin synthesis. Fourth, magnesium-dependent phosphatidate cytidylyltransferase catalyzes the conversion of PA into CDP-diacylglycerol. Fifth, CDP-diacylglycerol--glycerol-3-phosphate 3-phosphatidyltransferase synthesizes phosphatidylglycerophosphate (PGP). Sixth, phosphatidylglycerophosphatase and protein-tyrosine phosphatase dephosphorylates PGP to form phosphatidylglycerol (PG). Last, cardiolipin synthase catalyzes the synthesis of cardiolipin by transferring a phosphatidyl group from a second CDP-diacylglycerol to PG. It requires a divalent metal cation cofactor.

References
PMID 15057822, PMID 22673903, PMID 15489334, PMID 15632090